One subsystem of AGORA2 Escherichia coli EC1850, a genome-scale metabolic model of Escherichia coli EC1850, version 2.01: 184 reactions and 5 genes.

1. 1-hydroxy S-ibuprofen beta-glucuronidase
   1-hydroxy S-ibuprofen-glucuronide + H2O → 1-hydroxy S-ibuprofen + D-glucuronate + H+  (cytosol)
   Genes: 1005545.3.2233_56.peg or 1005545.3.2234_56.peg

2. 1-OH-midazolam-glucuronide beta-glucuronidase
   1-OH-midazolam-glucuronide + H2O → 1-OH-midazolam + D-glucuronate  (cytosol)
   Genes: 1005545.3.2233_56.peg or 1005545.3.2234_56.peg

3. 2-hydroxy-atorvastatin-acyl-glucuronide beta-glucuronidase
   2-hydroxy-atorvastatin-acyl-glucuronide + H2O → 2-hydroxy-atorvastatin-acid / ortho-hydroxy-atorvastatin acid + D-glucuronate + H+  (cytosol)
   Genes: 1005545.3.2233_56.peg or 1005545.3.2234_56.peg

4. 2-hydroxy-atorvastatin-lactone-glucuronide beta-glucuronidase
   2-hydroxy-atorvastatin-lactone-glucuronide + H2O → 2-hydroxy-atorvastatin-lactone / ortho-hydroxy-atorvastatin lactone + D-glucuronate  (cytosol)
   Genes: 1005545.3.2233_56.peg or 1005545.3.2234_56.peg

5. 2-hydroxy-S-ibuprofen beta-glucuronidase
   2-hydroxy S-ibuprofen-glucuronide + H2O → 2-hydroxy-S-ibuprofen + D-glucuronate + H+  (cytosol)
   Genes: 1005545.3.2233_56.peg or 1005545.3.2234_56.peg

6. 2-Hydroxy Carbamazepine Glucuronide beta-glucuronidase
   2-Hydroxy Carbamazepine Glucuronide + H2O → 2-Hydroxycarbamazepine + D-glucuronate  (cytosol)
   Genes: 1005545.3.2233_56.peg or 1005545.3.2234_56.peg

7. 2-Hydroxymetronidazole Glucuronide beta-glucuronidase
   2-Hydroxymetronidazole Glucuronide + H2O → 2-Hydroxymetronidazole + D-glucuronate  (cytosol)
   Genes: 1005545.3.2233_56.peg or 1005545.3.2234_56.peg

8. 3-hydroxy S-ibuprofen beta-glucuronidase
   3-hydroxy S-ibuprofen-glucuronide + H2O → 3-hydroxy S-ibuprofen + D-glucuronate + H+  (cytosol)
   Genes: 1005545.3.2233_56.peg or 1005545.3.2234_56.peg

9. 3-Hydroxy Carbamazepine Glucuronide beta-glucuronidase
   3-Hydroxy Carbamazepine Glucuronide + H2O → 3-Hydroxycarbamazepine + D-glucuronate  (cytosol)
   Genes: 1005545.3.2233_56.peg or 1005545.3.2234_56.peg

10. 3-Hydroxydesloratadine Glucuronide beta-glucuronidase
   3-Hydroxydesloratadine Glucuronide + H2O → 3-Hydroxydesloratadine + D-glucuronate  (cytosol)
   Genes: 1005545.3.2233_56.peg or 1005545.3.2234_56.peg

11. 3-Hydroxy N-Desethylamiodarone Glucuronide (3-Hydroxy_MDEA_Glc) (M15) beta-glucuronidase
   3-Hydroxy N-Desethylamiodarone Glucuronide (3-Hydroxy_MDEA_Glc) (M15) + H2O → 3-Hydroxy N-Desethylamiodarone (3-Hydroxy_MDEA) (M8) + D-glucuronate  (cytosol)
   Genes: 1005545.3.2233_56.peg or 1005545.3.2234_56.peg

12. 3-Hydroxymorphinan O-Glucuronide beta-glucuronidase
   3-Hydroxymorphinan O-Glucuronide + H2O → 3-Hydroxymorphinan + D-glucuronate  (cytosol)
   Genes: 1005545.3.2233_56.peg or 1005545.3.2234_56.peg

13. 4-Dehydroxytempol 1-O-Glucuronide beta-glucuronidase
   4-Dehydroxytempol 1-O-Glucuronide + H2O → 4-Dehydroxytempol + D-glucuronate + H+  (cytosol)
   Genes: 1005545.3.2233_56.peg or 1005545.3.2234_56.peg

14. 4-OH-midazolam-glucuronide beta-glucuronidase
   4-OH-midazolam-glucuronide + H2O → 4-OH-midazolam + D-glucuronate  (cytosol)
   Genes: 1005545.3.2233_56.peg or 1005545.3.2234_56.peg

15. 4-Hydroxydiclofenac Glucuronide beta-glucuronidase
   4-Hydroxydiclofenac Glucuronide + H2O → 4-Hydroxydiclofenac + D-glucuronate + H+  (cytosol)
   Genes: 1005545.3.2233_56.peg or 1005545.3.2234_56.peg

16. 4-Hydroxybenzyl Ketoprofen Glucuronide beta-glucuronidase
   4-Hydroxybenzyl Ketoprofen Glucuronide + H2O → 4-Hydroxybenzyl Ketoprofen + D-glucuronate + H+  (cytosol)
   Genes: 1005545.3.2233_56.peg or 1005545.3.2234_56.peg

17. 4-Hydroxy Levamisole Glucuronide beta-glucuronidase
   4-Hydroxy Levamisole Glucuronide + H2O → 4-Hydroxy Levamisole (M1) + D-glucuronate  (cytosol)
   Genes: 1005545.3.2233_56.peg or 1005545.3.2234_56.peg

18. 4-Hydroxymethamphetamine Glucuronide beta-glucuronidase
   4-Hydroxymethamphetamine Glucuronide + H2O → 4-Hydroxymethamphetamine + D-glucuronate + H+  (cytosol)
   Genes: 1005545.3.2233_56.peg or 1005545.3.2234_56.peg

19. 4-Hydroxypropranolol Glucuronide beta-glucuronidase
   4-Hydroxypropranolol Glucuronide + H2O → 4-Hydroxypropanolol + D-glucuronate  (cytosol)
   Genes: 1005545.3.2233_56.peg or 1005545.3.2234_56.peg

20. 4-Hydroxy Triazolam Glucuronide beta-glucuronidase
   4-Hydroxy Triazolam Glucuronide + H2O → 4-Hydroxytriazolam + D-glucuronate  (cytosol)
   Genes: 1005545.3.2233_56.peg or 1005545.3.2234_56.peg

21. 4-Hydroxyvoriconazole Glucuronide beta-glucuronidase
   4-Hydroxyvoriconazole Glucuronide + H2O → 4-Hydroxyvoriconazole + D-glucuronate + H+  (cytosol)
   Genes: 1005545.3.2233_56.peg or 1005545.3.2234_56.peg

22. 5-hydroxy-fluvastatin-glucuronide beta-glucuronidase
   5-hydroxy-fluvastatin-glucuronide + H2O → 5-hydroxy-fluvastatin + D-glucuronate  (cytosol)
   Genes: 1005545.3.2233_56.peg or 1005545.3.2234_56.peg

23. 5-Hydroxy-Sulfapyridine-O-Glucuronide beta-glucuronidase
   5-Hydroxy-Sulfapyridine-O-Glucuronide + H2O → 5-Hydroxy-Sulfapyridine + D-glucuronate + H+  (cytosol)
   Genes: 1005545.3.2233_56.peg or 1005545.3.2234_56.peg

24. 6-beta-OH-gliclazide-glucuronide beta-glucuronidase
   6-beta-OH-gliclazide-glucuronide + H2O → 6-beta-OH-gliclazide + D-glucuronate  (cytosol)
   Genes: 1005545.3.2233_56.peg or 1005545.3.2234_56.peg

25. 6-hydroxy-fluvastatin-glucuronide beta-glucuronidase
   6-hydroxy-fluvastatin-glucuronide + H2O → 6-hydroxy-fluvastatin + D-glucuronate  (cytosol)
   Genes: 1005545.3.2233_56.peg or 1005545.3.2234_56.peg

26. 7-beta-OH-gliclazide beta-glucuronidase
   7-beta-OH-gliclazide-glucuronide + H2O → 7-beta-OH-gliclazide + D-glucuronate  (cytosol)
   Genes: 1005545.3.2233_56.peg or 1005545.3.2234_56.peg

27. 7-hydroxy-Efavirenz Glucuronide beta-glucuronidase
   7-hydroxy-Efavirenz Glucuronide + H2O → 7-hydroxy-Efavirenz + D-glucuronate + H+  (cytosol)
   Genes: 1005545.3.2233_56.peg or 1005545.3.2234_56.peg

28. 8 14-Dihydroxyefavirenz Glucuronide beta-glucuronidase
   8,14-Dihydroxyefavirenz Glucuronide + H2O → 8,14-Dihydroxyefavirenz + D-glucuronate + H+  (cytosol)
   Genes: 1005545.3.2233_56.peg or 1005545.3.2234_56.peg

29. 8-hydroxy-Efavirenz Glucuronide beta-glucuronidase
   8-hydroxy-Efavirenz Glucuronide + H2O → 8-hydroxy-Efavirenz + D-glucuronate + H+  (cytosol)
   Genes: 1005545.3.2233_56.peg or 1005545.3.2234_56.peg

30. 5-aminosalicylic acid acetylation
   5-Aminosalicylic Acid (Mesalamine) + Acetyl-CoA → N-Acetyl-5-Aminosalicylic Acid + CoA  (cytosol)
   Genes: 1005545.3.2045_48.peg or 1005545.3.2046_48.peg

31. Acetaminophen glucuronide beta-glucuronidase
   Acetaminophen glucuronide + H2O → acetaminophen/ paracetamol + D-glucuronate  (cytosol)
   Genes: 1005545.3.2233_56.peg or 1005545.3.2234_56.peg

32. Acetaminophen Glucuronide beta-glucuronidase
   Acetaminophen Glucuronide + H2O → acetaminophen/ paracetamol + D-glucuronate  (cytosol)
   Genes: 1005545.3.2233_56.peg or 1005545.3.2234_56.peg

33. Acetyl 4-Aminobenzoylglycine Glucuronide beta-glucuronidase
   Acetyl 4-Aminobenzoylglycine Glucuronide + H2O → Acetyl 4-Aminobenzoylglycine + D-glucuronate  (cytosol)
   Genes: 1005545.3.2233_56.peg or 1005545.3.2234_56.peg

34. Glycerone Phosphate Phosphohydrolase (Fostamatinib), periplasmatic
   O2 [periplasm] + R788 (Fostamatinib) [periplasm] → CO2 [periplasm] + H+ [cytosol] + phosphate [cytosol] + R406 [periplasm]

35. 4-Hydroxyalprazolam Glucuronide beta-glucuronidase
   4-Hydroxyalprazolam Glucuronide + H2O → 4-Hydroxyalprazolam + D-glucuronate  (cytosol)
   Genes: 1005545.3.2233_56.peg or 1005545.3.2234_56.peg

36. Alpha-Hydroxyalprazolam Glucuronide beta-glucuronidase
   Alpha-Hydroxyalprazolam Glucuronide + H2O → Alpha-Hydroxyalprazolam + D-glucuronate  (cytosol)
   Genes: 1005545.3.2233_56.peg or 1005545.3.2234_56.peg

37. Desmethylalfentanil Glucuronide (AM14 Glucuronide) beta-glucuronidase
   Desmethylalfentanil Glucuronide (AM14 Glucuronide) + H2O → Desmethylalfentanil (AM14) + D-glucuronate + H+  (cytosol)
   Genes: 1005545.3.2233_56.peg or 1005545.3.2234_56.peg

38. AM1c-glucuronide (cyclosporine) beta-glucuronidase
   AM1c-glucuronide (cyclosporine) + H2O → AM1c (cyclosporine) + D-glucuronate  (cytosol)
   Genes: 1005545.3.2233_56.peg or 1005545.3.2234_56.peg

39. N-(4-Hydroxyphenyl)Propanamide Glucuronide (AM5 Glucuronide) beta-glucuronidase
   N-(4-Hydroxyphenyl)Propanamide Glucuronide (AM5 Glucuronide) + H2O → N-(4-Hydroxyphenyl)Propanamide (AM5) + D-glucuronate + H+  (cytosol)
   Genes: 1005545.3.2233_56.peg or 1005545.3.2234_56.peg

40. Desmethylnoralfentanil Glucuronide (AM6 Glucuronide) beta-glucuronidase
   Desmethylnoralfentanil Glucuronide (AM6 Glucuronide) + H2O → Desmethylnoralfentanil (AM6) + D-glucuronate + H+  (cytosol)
   Genes: 1005545.3.2233_56.peg or 1005545.3.2234_56.peg

41. Carboxylamiodarone Glucuronide (M19) beta-glucuronidase
   Carboxylamiodarone Glucuronide (M19) + H2O → Carboxylamiodarone (M12) + D-glucuronate + H+  (cytosol)
   Genes: 1005545.3.2233_56.peg or 1005545.3.2234_56.peg

42. Amiodarone Glucuronide (M16) beta-glucuronidase
   Amiodarone Glucuronide (M16) + H2O → Amiodarone + D-glucuronate + H+  (cytosol)
   Genes: 1005545.3.2233_56.peg or 1005545.3.2234_56.peg

43. Amantadine M6 Glucuronide beta-glucuronidase
   Amantadine M6 Glucuronide + H2O → Oxidation Product Of M3 M6 + D-glucuronate  (cytosol)
   Genes: 1005545.3.2233_56.peg or 1005545.3.2234_56.peg

44. 4-Aminobenzoylglycine Glucuronide beta-glucuronidase
   4-Aminobenzoylglycine Glucuronide + H2O → 4-Aminobenzoylglycine + D-glucuronate  (cytosol)
   Genes: 1005545.3.2233_56.peg or 1005545.3.2234_56.peg

45. atorvastatin-acyl-glucuronide / G2 beta-glucuronidase
   atorvastatin-acyl-glucuronide / G2 → atorvastatin-lactone + D-glucuronate  (cytosol)
   Genes: 1005545.3.2233_56.peg or 1005545.3.2234_56.peg

46. atorvastatin-ether-glucuronide -G1 beta-glucuronidase
   atorvastatin-ether-glucuronide -G1 + 2 H2O → atorvastatin-acid + 2 D-glucuronate  (cytosol)
   Genes: 1005545.3.2233_56.peg or 1005545.3.2234_56.peg

47. atorvastatin-lactone-ether-glucuronide / G3 beta-glucuronidase
   atorvastatin-lactone-ether-glucuronide / G3 + H2O → atorvastatin-lactone + D-glucuronate  (cytosol)
   Genes: 1005545.3.2233_56.peg or 1005545.3.2234_56.peg

48. Bis-(P-Hydroxy-Phenyl)-Pyridyl-2-Methane Glucuronide beta-glucuronidase
   Bis-(P-Hydroxy-Phenyl)-Pyridyl-2-Methane Glucuronide + H2O → (Bis-(P-Hydroxyphenyl)-Pyridyl-2-Methane + D-glucuronate + H+  (cytosol)
   Genes: 1005545.3.2233_56.peg or 1005545.3.2234_56.peg

49. BILR M10 beta-glucuronidase
   BILR M10 + H2O → BILR 355 + D-glucuronate + H+  (cytosol)
   Genes: 1005545.3.2233_56.peg or 1005545.3.2234_56.peg

50. BILR M12 beta-glucuronidase
   BILR M12 + H2O → BILR M7 + D-glucuronate + H+  (cytosol)
   Genes: 1005545.3.2233_56.peg or 1005545.3.2234_56.peg

51. BILR M15 beta-glucuronidase
   BILR M15 + H2O → BILR M14 + D-glucuronate + H+  (cytosol)
   Genes: 1005545.3.2233_56.peg or 1005545.3.2234_56.peg

52. BILR M16 beta-glucuronidase
   BILR M16 + H2O → BILR 355 + D-glucuronate + H+  (cytosol)
   Genes: 1005545.3.2233_56.peg or 1005545.3.2234_56.peg

53. Bosentan Glucuronide beta-glucuronidase
   Bosentan Glucuronide + H2O → Bosentan + D-glucuronate + H+  (cytosol)
   Genes: 1005545.3.2233_56.peg or 1005545.3.2234_56.peg

54. Benzoic Acid Glucuronide beta-glucuronidase
   Benzoic Acid Glucuronide + H2O → benzoate + D-glucuronate + H+  (cytosol)
   Genes: 1005545.3.2233_56.peg or 1005545.3.2234_56.peg

55. Chloramphenicol Microbiota nitroreduction, periplasmatic
   Chloramphenicol [periplasm] + H+ [cytosol] + NADPH [cytosol] ⇌ H2O [cytosol] + NADP+ [cytosol] + Nitrosochloramphenicol [periplasm]

56. S-carboxy ibuprofen beta-glucuronidase
   S-carboxy ibuprofen glucuronide + H2O → S-carboxy ibuprofen + D-glucuronate + H+  (cytosol)
   Genes: 1005545.3.2233_56.peg or 1005545.3.2234_56.peg

57. Carbamazepine Glucuronide beta-glucuronidase
   Carbamazepine Glucuronide + H2O → Carbamazepine + D-glucuronate  (cytosol)
   Genes: 1005545.3.2233_56.peg or 1005545.3.2234_56.peg

58. Cytochrome Cbb3 oxidase (Ubiquinol), periplasmatic
   4 H+ [cytosol] + 0.5 O2 [cytosol] + Ubiquinol-8 [cytosol] → H2O [cytosol] + 4 H+ [periplasm] + Ubiquinone-8 [cytosol]

59. CD6168 Glucuronide beta-glucuronidase
   CD6168 Glucuronide + H2O → CD6168 + D-glucuronate + 2 H+  (cytosol)
   Genes: 1005545.3.2233_56.peg or 1005545.3.2234_56.peg

60. Chloramphenicol 3-Glucuronide beta-glucuronidase
   Chloramphenicol 3-Glucuronide + H2O → Chloramphenicol + D-glucuronate  (cytosol)
   Genes: 1005545.3.2233_56.peg or 1005545.3.2234_56.peg

61. Carboxycelecoxib Glucuronide beta-glucuronidase
   Carboxycelecoxib Glucuronide + H2O → Carboxycelecoxib + D-glucuronate + H+  (cytosol)
   Genes: 1005545.3.2233_56.peg or 1005545.3.2234_56.peg

62. Celecoxib Glucuronide beta-glucuronidase
   Celecoxib Glucuronide + H2O → Celecoxib + D-glucuronate  (cytosol)
   Genes: 1005545.3.2233_56.peg or 1005545.3.2234_56.peg

63. Clopidogrel Acyl-Beta-D-Glucuronide beta-glucuronidase
   Clopidogrel Acyl-Beta-D-Glucuronide + H2O → Clopidogrel Carboxylic Acid + D-glucuronate  (cytosol)
   Genes: 1005545.3.2233_56.peg or 1005545.3.2234_56.peg

64. cerivastatin-M1-glucuronide beta-glucuronidase
   cerivastatin-M1-glucuronide + H2O → cerivastatin-M1 + D-glucuronate  (cytosol)
   Genes: 1005545.3.2233_56.peg or 1005545.3.2234_56.peg

65. cerivastatin-M23-glucuronide beta-glucuronidase
   cerivastatin-M23-glucuronide + H2O → cerivastatin-M23 + D-glucuronate  (cytosol)
   Genes: 1005545.3.2233_56.peg or 1005545.3.2234_56.peg

66. Clonazepam Microbiota nitroreduction, periplasmatic
   Clonazepam [periplasm] + 3 H+ [cytosol] + 3 NADPH [cytosol] ⇌ 7-Aminoclonazepam [periplasm] + 2 H2O [cytosol] + 3 NADP+ [cytosol]

67. Deaminated Amiodarone Glucuronide (M14) beta-glucuronidase
   Deaminated Amiodarone Glucuronide (M14) + H2O → Deaminated Amiodarone (M5) + D-glucuronate  (cytosol)
   Genes: 1005545.3.2233_56.peg or 1005545.3.2234_56.peg

68. Diclofenac Acyl Glucuronide beta-glucuronidase
   Diclofenac Acyl Glucuronide + H2O → Diclofenac + D-glucuronate + H+  (cytosol)
   Genes: 1005545.3.2233_56.peg or 1005545.3.2234_56.peg

69. Di-N-Desethylamiodarone Glucuronide Conjugate (DDEA_Glc) beta-glucuronidase
   Di-N-Desethylamiodarone Glucuronide Conjugate (DDEA_Glc) + H2O → Di-N-Desethylamiodarone (DDEA) + D-glucuronate  (cytosol)
   Genes: 1005545.3.2233_56.peg or 1005545.3.2234_56.peg

70. Desmethylastemozole Glucuronide beta-glucuronidase
   Desmethylastemozole Glucuronide + H2O → Desmethylastemizole + D-glucuronate  (cytosol)
   Genes: 1005545.3.2233_56.peg or 1005545.3.2234_56.peg

71. Digoxin 16-Glucuronide beta-glucuronidase
   Digoxin 16-Glucuronide + H2O → Digoxin + D-glucuronate + H+  (cytosol)
   Genes: 1005545.3.2233_56.peg or 1005545.3.2234_56.peg

72. Deleobuvir Glucuronide beta-glucuronidase
   Deleobuvir Glucuronide + H2O → Deleobuvir + D-glucuronate + 2 H+  (cytosol)
   Genes: 1005545.3.2233_56.peg or 1005545.3.2234_56.peg

73. Donepezil Metabolite M11 beta-glucuronidase
   Donepezil Metabolite M11 + H2O → 6-O-Desmethyldonepezil + D-glucuronate  (cytosol)
   Genes: 1005545.3.2233_56.peg or 1005545.3.2234_56.peg

74. Donepezil Metabolite M12 beta-glucuronidase
   Donepezil Metabolite M12 + H2O → 5-O-Desmethyl Donepezil + D-glucuronate  (cytosol)
   Genes: 1005545.3.2233_56.peg or 1005545.3.2234_56.peg

75. Donepezil Metabolite M13 beta-glucuronidase
   Donepezil Metabolite M13 + H2O → Donepezil Metabolite M9 + D-glucuronate  (cytosol)
   Genes: 1005545.3.2233_56.peg or 1005545.3.2234_56.peg

76. Donepezil Metabolite M14 beta-glucuronidase
   Donepezil Metabolite M14 + H2O → Donepezil Metabolite M9 + D-glucuronate  (cytosol)
   Genes: 1005545.3.2233_56.peg or 1005545.3.2234_56.peg

77. Etravarine Dihydroxylated Glucuronide beta-glucuronidase
   Etravarine Dihydroxylated Glucuronide + H2O → Etravarine Dihydroxylated (M4, M5, M6) + D-glucuronate + H+  (cytosol)
   Genes: 1005545.3.2233_56.peg or 1005545.3.2234_56.peg

78. Dihydroxyvoriconazole Glucuronide beta-glucuronidase
   Dihydroxyvoriconazole Glucuronide + H2O → Dihydroxyvoriconazole + D-glucuronate + H+  (cytosol)
   Genes: 1005545.3.2233_56.peg or 1005545.3.2234_56.peg

79. Dextrorphan O-Glucuronide beta-glucuronidase
   Dextrorphan O-Glucuronide + H2O → Dextrorphan + D-glucuronate + H+  (cytosol)
   Genes: 1005545.3.2233_56.peg or 1005545.3.2234_56.peg

80. Efavirenz Glucuronide beta-glucuronidase
   Efavirenz Glucuronide + H2O → Efavirenz + D-glucuronate + H+  (cytosol)
   Genes: 1005545.3.2233_56.peg or 1005545.3.2234_56.peg

81. Eltrombopag Glucuronide (M2) beta-glucuronidase
   Eltrombopag Glucuronide (M2) + H2O → Eltrombopag + D-glucuronate + H+  (cytosol)
   Genes: 1005545.3.2233_56.peg or 1005545.3.2234_56.peg

82. Eltrombopag M4 (Glucuronide Conjugate) beta-glucuronidase
   Eltrombopag M4 (Glucuronide Conjugate) + H2O → D-glucuronate + H+ + Sb_Y (Intermediate Of M4)  (cytosol)
   Genes: 1005545.3.2233_56.peg or 1005545.3.2234_56.peg

83. Estradiol-17-glucuronide beta-glucuronidase
   17beta-estradiol 3-glucosiduronic acid + H2O → Estradiol c + D-glucuronate + H+  (cytosol)
   Genes: 1005545.3.2233_56.peg or 1005545.3.2234_56.peg

84. Estriol-16-glucuronide beta-glucuronidase
   16-Glucuronide-estriol + H2O → Estriol c + D-glucuronate + H+  (cytosol)
   Genes: 1005545.3.2233_56.peg or 1005545.3.2234_56.peg

85. Estrone-3-glucuronide beta-glucuronidase
   estrone 3-glucosiduronic acid + H2O → Estrone cytosol + D-glucuronate + H+  (cytosol)
   Genes: 1005545.3.2233_56.peg or 1005545.3.2234_56.peg

86. Ezetimibe Glucuronide beta-glucuronidase
   Ezetimibe Glucuronide + H2O → Ezetimibe + D-glucuronate  (cytosol)
   Genes: 1005545.3.2233_56.peg or 1005545.3.2234_56.peg

87. Cytosine Deaminase (5-Fluorocytosine)
   5-Fluorocytosine + H2O + H+ → 5-Fluorouracil + Ammonium  (cytosol)
   Genes: 1005545.3.533.peg

88. Cytosine Deaminase (5-Fluorocytosine), periplasmatic
   5-Fluorocytosine + H2O + H+ → 5-Fluorouracil + Ammonium  (periplasm)

89. fluvstatin-glucuronide beta-glucuronidase
   fluvstatin-glucuronide + H2O → fluvastatin + D-glucuronate  (cytosol)
   Genes: 1005545.3.2233_56.peg or 1005545.3.2234_56.peg

90. des-isopropyl-dihydro-fluvastatin-tetranor-glucuronide beta-glucuronidase
   des-isopropyl-dihydro-fluvastatin-tetranor-glucuronide + H2O → des-isopropyl-dihydro-fluvastatin-tetranor + D-glucuronate  (cytosol)
   Genes: 1005545.3.2233_56.peg or 1005545.3.2234_56.peg

91. Galantamine Glucuronide beta-glucuronidase
   Galantamine Glucuronide + H2O → D-glucuronate + Galantamine  (cytosol)
   Genes: 1005545.3.2233_56.peg or 1005545.3.2234_56.peg

92. Gemfibrozil 1-O-Beta-Glucuronide beta-glucuronidase
   Gemfibrozil 1-O-Beta-Glucuronide + H2O → D-glucuronate + Gemfibrozil + H+  (cytosol)
   Genes: 1005545.3.2233_56.peg or 1005545.3.2234_56.peg

93. M3 Glucuronide beta-glucuronidase
   M3 Glucuronide + H2O → D-glucuronate + Gemfibrozil M3 (Benzoic Acid Metabolite) + H+  (cytosol)
   Genes: 1005545.3.2233_56.peg or 1005545.3.2234_56.peg

94. M2 Glucuronide beta-glucuronidase
   M2 Glucuronide + H2O → D-glucuronate + Gemfibrozil M2 (Benzyl Alcohol Metabolite) + H+  (cytosol)
   Genes: 1005545.3.2233_56.peg or 1005545.3.2234_56.peg

95. M1 Glucuronide beta-glucuronidase
   M1 Glucuronide + H2O → D-glucuronate + Gemfibrozil M1 (4-Ring Hydroxylated Metabolite) + H+  (cytosol)
   Genes: 1005545.3.2233_56.peg or 1005545.3.2234_56.peg

96. glucuronide-thiomethyl-acetaminophen conjugate beta-glucuronidase
   glucuronide-thiomethyl-acetaminophen conjugate + H2O → D-glucuronate + thiomethyl-conjugate-acetaminophen  (cytosol)
   Genes: 1005545.3.2233_56.peg or 1005545.3.2234_56.peg

97. H+/K+ Gastric/Non-Gastric P-ATPase And ABC ATPase, periplasmatic, EC 3.6.3.10, 3.6.3.12
   ATP [cytosol] + H2O [cytosol] + potassium [periplasm] → ADP [cytosol] + H+ [periplasm] + potassium [cytosol] + phosphate [cytosol]

98. Hesperetin 3 7-Diglucuronide beta-glucuronidase
   H2O + Hesperetin 3,7-Diglucuronide → D-glucuronate + Hesperetin 7-O-Glucuronide (Aglycone Of Hesperidin)  (cytosol)
   Genes: 1005545.3.2233_56.peg or 1005545.3.2234_56.peg

99. Hesperetin 7-O-Glucuronide (Aglycone Of Hesperidin) beta-glucuronidase
   H2O + Hesperetin 7-O-Glucuronide (Aglycone Of Hesperidin) → D-glucuronate + Hesperetin  (cytosol)
   Genes: 1005545.3.2233_56.peg or 1005545.3.2234_56.peg

100. Hesperetin 3 7-Diglucuronide beta-glucuronidase
   H2O + Hesperetin 3,7-Diglucuronide → D-glucuronate + Hesperetin 3-O-Glucuronide (Aglycone Of Hesperidin)  (cytosol)
   Genes: 1005545.3.2233_56.peg or 1005545.3.2234_56.peg

101. Hesperetin 3-O-Glucuronide (Aglycone Of Hesperidin) beta-glucuronidase
   H2O + Hesperetin 3-O-Glucuronide (Aglycone Of Hesperidin) → D-glucuronate + Hesperetin  (cytosol)
   Genes: 1005545.3.2233_56.peg or 1005545.3.2234_56.peg

102. Hesperetin 3-O-Glucuronide 7-Sulfate beta-glucuronidase
   H2O + Hesperetin 3-O-Glucuronide 7-Sulfate → D-glucuronate + H+ + Hesperetin 7-O-Sulfate  (cytosol)
   Genes: 1005545.3.2233_56.peg or 1005545.3.2234_56.peg

103. Hesperetin 7-O-Glucuronide 3-Sulfate beta-glucuronidase
   H2O + Hesperetin 7-O-Glucuronide 3-Sulfate → D-glucuronate + H+ + Hesperetin 3-O-Sulfate  (cytosol)
   Genes: 1005545.3.2233_56.peg or 1005545.3.2234_56.peg

104. ibuprofen acyl glucuronide beta-glucuronidase
   H2O + ibuprofen acyl glucuronide → D-glucuronate + H+ + ibuprofen-S  (cytosol)
   Genes: 1005545.3.2233_56.peg or 1005545.3.2234_56.peg

105. Indomethacin Glucuronide beta-glucuronidase
   H2O + Indomethacin Glucuronide → D-glucuronate + H+ + Indomethacin  (cytosol)
   Genes: 1005545.3.2233_56.peg or 1005545.3.2234_56.peg

106. Indanyl Glucuronide M1 beta-glucuronidase
   H2O + Indanyl Glucuronide M1 → D-glucuronate + H+ + Indinavir  (cytosol)
   Genes: 1005545.3.2233_56.peg or 1005545.3.2234_56.peg

107. 5-aminosalicylic acid acetylation
   Acetyl-CoA + Isoniazid ⇌ N-Acetylisoniazid + CoA  (cytosol)
   Genes: 1005545.3.2045_48.peg or 1005545.3.2046_48.peg

108. Isosorbide 5-Mononitrate 2-Beta-D-Glucuronide beta-glucuronidase
   H2O + Isosorbide 5-Mononitrate 2-Beta-D-Glucuronide → D-glucuronate + Isosorbide 5-Mononitrate  (cytosol)
   Genes: 1005545.3.2233_56.peg or 1005545.3.2234_56.peg

109. Ketoprofen Glucuronide beta-glucuronidase
   H2O + Ketoprofen Glucuronide → D-glucuronate + H+ + Ketoprofen (2-(3-Benzoylphenyl)Propionic Acid)  (cytosol)
   Genes: 1005545.3.2233_56.peg or 1005545.3.2234_56.peg

110. Losartan-N1-glucuronide beta-glucuronidase
   H2O + Losartan-N1-glucuronide → D-glucuronate + H+ + Losartan  (cytosol)
   Genes: 1005545.3.2233_56.peg or 1005545.3.2234_56.peg

111. Losartan-M4 (glucuronide derivative) beta-glucuronidase
   H2O + Losartan-M4 (glucuronide derivative) → D-glucuronate + H+ + Losartan-E3174/ losartan-M6  (cytosol)
   Genes: 1005545.3.2233_56.peg or 1005545.3.2234_56.peg

112. Losartan-N2-glucuronide / Losartan-M7 beta-glucuronidase
   H2O + Losartan-N2-glucuronide / Losartan-M7 → D-glucuronate + H+ + Losartan  (cytosol)
   Genes: 1005545.3.2233_56.peg or 1005545.3.2234_56.peg

113. Midazolam-glucuronide beta-glucuronidase
   H2O + Midazolam-Glucuronide → D-glucuronate + H+ + Midazolam  (cytosol)
   Genes: 1005545.3.2233_56.peg or 1005545.3.2234_56.peg

114. Midazolam Glucuronide beta-glucuronidase
   H2O + Midazolam Glucuronide → D-glucuronate + Midazolam  (cytosol)
   Genes: 1005545.3.2233_56.peg or 1005545.3.2234_56.peg

115. Misonidazole Glucuronide beta-glucuronidase
   H2O + Misonidazole Glucuronide → D-glucuronate + Misonidazole  (cytosol)
   Genes: 1005545.3.2233_56.peg or 1005545.3.2234_56.peg

116. Morphine 3-Glucuronide beta-glucuronidase
   H2O + Morphine 3-Glucuronide → D-glucuronate + H+ + Morphine  (cytosol)
   Genes: 1005545.3.2233_56.peg or 1005545.3.2234_56.peg

117. Morphine 6-Glucuronide beta-glucuronidase
   H2O + Morphine 6-Glucuronide → D-glucuronate + H+ + Morphine  (cytosol)
   Genes: 1005545.3.2233_56.peg or 1005545.3.2234_56.peg

118. Metronidazole Beta-D-Glucuronide beta-glucuronidase
   H2O + Metronidazole Beta-D-Glucuronide → D-glucuronate + Metronidazole  (cytosol)
   Genes: 1005545.3.2233_56.peg or 1005545.3.2234_56.peg

119. Nisoldipine (M5) Glucuronide beta-glucuronidase
   H2O + Nisoldipine (M5) Glucuronide → D-glucuronate + H+ + Nisoldipine (M5)  (cytosol)
   Genes: 1005545.3.2233_56.peg or 1005545.3.2234_56.peg

120. Norverapamil Glucuronide beta-glucuronidase
   H2O + H+ + Norverapamil Glucuronide → D-glucuronate + Norverapamil  (cytosol)
   Genes: 1005545.3.2233_56.peg or 1005545.3.2234_56.peg

121. beta-glucuronidase reaction product export Norverapamil, periplasmatic
   Norverapamil [cytosol] → Norverapamil [periplasm]

122. Nitrazepam Microbiota nitroreduction, periplasmatic
   3 H+ [periplasm] + 3 NADPH [cytosol] + Nitrazepam, Benzalin, Neozepam [periplasm] ⇌ 7-Amino Nitrozepam [periplasm] + 2 H2O [periplasm] + 3 NADP+ [cytosol]

123. N-Hydroxylated Phenacetin Glucuronide beta-glucuronidase
   N-Hydroxylated Phenacetin Glucuronide + H2O → N-Hydroxylated Phenacetin + D-glucuronate  (cytosol)
   Genes: 1005545.3.2233_56.peg or 1005545.3.2234_56.peg

124. O-Desmethylepigalantamine Glucuronide beta-glucuronidase
   H2O + O-Desmethylepigalantamine Glucuronide → D-glucuronate + O-Desmethylepigalantamine  (cytosol)
   Genes: 1005545.3.2233_56.peg or 1005545.3.2234_56.peg

125. O-Desmethylgalantamine Glucuronide beta-glucuronidase
   H2O + O-Desmethylgalantamine Glucuronide → D-glucuronate + O-Desmethylgalantamine  (cytosol)
   Genes: 1005545.3.2233_56.peg or 1005545.3.2234_56.peg

126. Etravarine Monohydroxylated Glucuronide (M7) beta-glucuronidase
   H2O + Etravarine Monohydroxylated Glucuronide (M7) → D-glucuronate + H+ + Etravarine Monohydroxylated (M1, M2, M3)  (cytosol)
   Genes: 1005545.3.2233_56.peg or 1005545.3.2234_56.peg

127. Phenobarbital O-Glucuronide beta-glucuronidase
   H2O + Phenobarbital O-Glucuronide → D-glucuronate + P-Hydroxyphenobarbital  (cytosol)
   Genes: 1005545.3.2233_56.peg or 1005545.3.2234_56.peg

128. 3-(3-Hydroxyphenyl)Propionate Glucuronide beta-glucuronidase
   H2O + 3-(3-Hydroxyphenyl)Propionate Glucuronide → D-glucuronate + p-hydroxyphenylpropionic acid  (cytosol)
   Genes: 1005545.3.2233_56.peg or 1005545.3.2234_56.peg

129. Phenacetin Glucuronide beta-glucuronidase
   H2O + Phenacetin Glucuronide → N-Hydroxylated Phenacetin + D-glucuronate  (cytosol)
   Genes: 1005545.3.2233_56.peg or 1005545.3.2234_56.peg

130. Probenecid Acyl Beta-D-Glucuronide beta-glucuronidase
   H2O + Probenecid Acyl Beta-D-Glucuronide → D-glucuronate + H+ + Probenecid  (cytosol)
   Genes: 1005545.3.2233_56.peg or 1005545.3.2234_56.peg

131. Prontosil Glucuronide beta-glucuronidase
   H2O + Prontosil Glucuronide → D-glucuronate + Prontosil  (cytosol)
   Genes: 1005545.3.2233_56.peg or 1005545.3.2234_56.peg

132. Propranolol Glucuronide beta-glucuronidase
   H2O + Propranolol Glucuronide → D-glucuronate + Propranolol  (cytosol)
   Genes: 1005545.3.2233_56.peg or 1005545.3.2234_56.peg

133. Paroxetine Mii Glucuronide beta-glucuronidase
   H2O + Paroxetine Mii Glucuronide → D-glucuronate + H+ + Paroxetine Mii  (cytosol)
   Genes: 1005545.3.2233_56.peg or 1005545.3.2234_56.peg

134. Paroxetine Mi Glucuronide beta-glucuronidase
   H2O + Paroxetine Mi Glucuronide → D-glucuronate + H+ + Paroxetine Mi  (cytosol)
   Genes: 1005545.3.2233_56.peg or 1005545.3.2234_56.peg

135. pitavastatin-glucuronide beta-glucuronidase
   2 H2O + pitavastatin-glucuronide → 2 D-glucuronate + 2 H+ + pitavastatin  (cytosol)
   Genes: 1005545.3.2233_56.peg or 1005545.3.2234_56.peg

136. pravastatin glucuronide beta-glucuronidase
   H2O + pravastatin glucuronide → D-glucuronate + pravastatin  (cytosol)
   Genes: 1005545.3.2233_56.peg or 1005545.3.2234_56.peg

137. Lactam N-Glucuronide Of R406 beta-glucuronidase
   H2O + Lactam N-Glucuronide Of R406 → D-glucuronate + H+ + R406  (cytosol)
   Genes: 1005545.3.2233_56.peg or 1005545.3.2234_56.peg

138. Glucuronide R529 beta-glucuronidase
   H2O + Glucuronide R529 → D-glucuronate + H+ + R529  (cytosol)
   Genes: 1005545.3.2233_56.peg or 1005545.3.2234_56.peg

139. Regorafenib-glucuronide beta-glucuronidase
   H2O + regorafenib-N-ß-glucuronide → D-glucuronate + H+ + Regorafenib  (cytosol)
   Genes: 1005545.3.2233_56.peg or 1005545.3.2234_56.peg

140. Repaglinide Acyl-Beta-D-Glucuronide beta-glucuronidase
   H2O + Repaglinide Acyl-Beta-D-Glucuronide → D-glucuronate + H+ + Repaglinide  (cytosol)
   Genes: 1005545.3.2233_56.peg or 1005545.3.2234_56.peg

141. SKF 104557 Carbamyl Glucuronide beta-glucuronidase
   H2O + SKF 104557 Carbamyl Glucuronide → CO2 + D-glucuronate + H+ + SKF 104557 (N-Despropyl Ropinirole)  (cytosol)
   Genes: 1005545.3.2233_56.peg or 1005545.3.2234_56.peg

142. SKF 96990 Glucuronide beta-glucuronidase
   H2O + SKF 96990 Glucuronide → D-glucuronate + SKF 96990  (cytosol)
   Genes: 1005545.3.2233_56.peg or 1005545.3.2234_56.peg

143. SKF 89124 Glucuronide beta-glucuronidase
   H2O + SKF 89124 Glucuronide → D-glucuronate + Hydroxy Ropinirole  (cytosol)
   Genes: 1005545.3.2233_56.peg or 1005545.3.2234_56.peg

144. rosuvastatin-glucuronide beta-glucuronidase
   2 H2O + rosuvastatin-glucuronide → 2 D-glucuronate + 2 H+ + rosuvastatin  (cytosol)
   Genes: 1005545.3.2233_56.peg or 1005545.3.2234_56.peg

145. R-6-Hydroxywarfarin Glucuronate beta-glucuronidase
   R-6-Hydroxywarfarin Glucuronate + H2O → R-6-Hydroxywarfarin + D-glucuronate + 2 H+  (cytosol)
   Genes: 1005545.3.2233_56.peg or 1005545.3.2234_56.peg

146. R-7-Hydroxy Warfarin Glucuronate beta-glucuronidase
   R-7-Hydroxy Warfarin Glucuronate + H2O → R-7-Hydroxywarfarin + D-glucuronate + 2 H+  (cytosol)
   Genes: 1005545.3.2233_56.peg or 1005545.3.2234_56.peg

147. R-8-Hydroxywarfarin Glucuronate beta-glucuronidase
   R-8-Hydroxywarfarin Glucuronate + H2O → R-8-Hydroxywarfarin + D-glucuronate + 2 H+  (cytosol)
   Genes: 1005545.3.2233_56.peg or 1005545.3.2234_56.peg

148. SCH 488128 beta-glucuronidase
   H2O + SCH 488128 → Ezetimibe + D-glucuronate  (cytosol)
   Genes: 1005545.3.2233_56.peg or 1005545.3.2234_56.peg

149. SCH 57871 Glucuronide beta-glucuronidase
   H2O + SCH 57871 Glucuronide → D-glucuronate + SCH 57871  (cytosol)
   Genes: 1005545.3.2233_56.peg or 1005545.3.2234_56.peg

150. Selenate reductase (2-demethylmenaquinone), periplasmatic
   2-Demethylmenaquinol 8 [cytosol] + selenate [periplasm] → 2-Demethylmenaquinone 8 [cytosol] + H2O [periplasm] + selenite [periplasm]

151. Selenate reductase (Menaquinol), periplasmatic
   Menaquinol 8 [cytosol] + selenate [periplasm] → H2O [periplasm] + Menaquinone 8 [cytosol] + selenite [periplasm]

152. Nw 1689 Acyl Glucuronide beta-glucuronidase
   H2O + Nw 1689 Acyl Glucuronide → D-glucuronate + H+ + Nw 1689 (N-Dealkylated Safinamide)  (cytosol)
   Genes: 1005545.3.2233_56.peg or 1005545.3.2234_56.peg

153. Sulfathiazole Glucuronide beta-glucuronidase
   H2O + Sulfathiazole Glucuronide → D-glucuronate + Sulfathiazole  (cytosol)
   Genes: 1005545.3.2233_56.peg or 1005545.3.2234_56.peg

154. simvastatin-acyl-glucuronide beta-glucuronidase
   H2O + simvastatin-acyl-glucuronide → D-glucuronate + H+ + simvastatin dihydroxy acid form  (cytosol)
   Genes: 1005545.3.2233_56.peg or 1005545.3.2234_56.peg

155. 2-Sulfamoylacetylphenol Glucuronide beta-glucuronidase
   H2O + 2-Sulfamoylacetylphenol Glucuronide → D-glucuronate + H+ + 2-Sulfamoylacetylphenol  (cytosol)
   Genes: 1005545.3.2233_56.peg or 1005545.3.2234_56.peg

156. SN38 glucuronide beta-glucuronidase
   H2O + SN38 glucuronide → D-glucuronate + H+ + SN-38  (cytosol)
   Genes: 1005545.3.2233_56.peg or 1005545.3.2234_56.peg

157. Sulfinpyrazone Glucuronide beta-glucuronidase
   H2O + Sulfinpyrazone Glucuronide → D-glucuronate + Sulfinpyrazone  (cytosol)
   Genes: 1005545.3.2233_56.peg or 1005545.3.2234_56.peg

158. Sulfinpyrazone Sulfone Glucuronide beta-glucuronidase
   H2O + Sulfinpyrazone Sulfone Glucuronide → D-glucuronate + Sulfinpyrazone Sulfone  (cytosol)
   Genes: 1005545.3.2233_56.peg or 1005545.3.2234_56.peg

159. Sitagliptin M3 (Ether Glucuronide Conjugate Of A Hydroxylated Derivative) beta-glucuronidase
   H2O + Sitagliptin M3 (Ether Glucuronide Conjugate Of A Hydroxylated Derivative) → D-glucuronate + Sitagliptin  (cytosol)
   Genes: 1005545.3.2233_56.peg or 1005545.3.2234_56.peg

160. Sitagliptin M4 (N-Carbomyl Glucuronide Conjugate) beta-glucuronidase
   H2O + H+ + Sitagliptin M4 (N-Carbomyl Glucuronide Conjugate) → CO2 + D-glucuronate + Sitagliptin  (cytosol)
   Genes: 1005545.3.2233_56.peg or 1005545.3.2234_56.peg

161. S-4-Hydroxywarfarin Glucuronate beta-glucuronidase
   S-4-Hydroxywarfarin Glucuronate + H2O → S-4-Hydroxywarfarin + D-glucuronate + 2 H+  (cytosol)
   Genes: 1005545.3.2233_56.peg or 1005545.3.2234_56.peg

162. S-6-Hydroxywarfarin Glucuronate beta-glucuronidase
   S-6-Hydroxywarfarin Glucuronate + H2O → S-6-Hydroxywarfarin + D-glucuronate + 2 H+  (cytosol)
   Genes: 1005545.3.2233_56.peg or 1005545.3.2234_56.peg

163. N-(2-Methyl-3-Chlorophenyl)-Anthranilic Acid beta-glucuronidase
   H2O + N-(2-Methyl-3-Chlorophenyl)-Anthranilic Acid → D-glucuronate + H+ + Tolfenamic Acid  (cytosol)
   Genes: 1005545.3.2233_56.peg or 1005545.3.2234_56.peg

164. Troglitazone Glucuronide beta-glucuronidase
   H2O + Troglitazone Glucuronide → D-glucuronate + Troglitazone  (cytosol)
   Genes: 1005545.3.2233_56.peg or 1005545.3.2234_56.peg

165. NAD(P) transhydrogenase, periplasmatic, EC 1.6.1.1
   2 H+ [periplasm] + NADH [cytosol] + NADP+ [cytosol] → 2 H+ [cytosol] + NAD+ [cytosol] + NADPH [cytosol]

166. N-(2-Hydroxymethyl-3-Chlorophenyl)-Anthranilic Acid beta-glucuronidase
   H2O + N-(2-Hydroxymethyl-3-Chlorophenyl)-Anthranilic Acid → D-glucuronate + H+ + Tolfenamic Acid 2  (cytosol)
   Genes: 1005545.3.2233_56.peg or 1005545.3.2234_56.peg

167. N-(2-Hydroxymethyl-3-Chloro-4-Hydroxyphenyl)-Anthranilic Acid beta-glucuronidase
   H2O + N-(2-Hydroxymethyl-3-Chloro-4-Hydroxyphenyl)-Anthranilic Acid → D-glucuronate + H+ + Tolfenamic Acid 2A  (cytosol)
   Genes: 1005545.3.2233_56.peg or 1005545.3.2234_56.peg

168. N-(2-Formyl-3-Chlorophenyl) Anthranilic Acid beta-glucuronidase
   H2O + N-(2-Formyl-3-Chlorophenyl) Anthranilic Acid → D-glucuronate + H+ + Tolfenamic Acid 3  (cytosol)
   Genes: 1005545.3.2233_56.peg or 1005545.3.2234_56.peg

169. Tolfenamic Acid M4A beta-glucuronidase
   H2O + Tolfenamic Acid M4A → D-glucuronate + H+ + Tolfenamic Acid 1A  (cytosol)
   Genes: 1005545.3.2233_56.peg or 1005545.3.2234_56.peg

170. N-(2-Methyl-3- Chloro-4-Hydroxyphenyl)-Anthranilic Acid beta-glucuronidase
   H2O + N-(2-Methyl-3- Chloro-4-Hydroxyphenyl)-Anthranilic Acid → D-glucuronate + H+ + Tolfenamic Acid 1A  (cytosol)
   Genes: 1005545.3.2233_56.peg or 1005545.3.2234_56.peg

171. Tolfenamic Acid M5A beta-glucuronidase
   H2O + Tolfenamic Acid M5A → D-glucuronate + Tolfenamic Acid 1B  (cytosol)
   Genes: 1005545.3.2233_56.peg or 1005545.3.2234_56.peg

172. Tolfenamic Acid M5B beta-glucuronidase
   H2O + Tolfenamic Acid M5B → D-glucuronate + N-(2-Methyl-3-Chloro-5-Hydroxyphenyl)-Anthranilic Acid  (cytosol)
   Genes: 1005545.3.2233_56.peg or 1005545.3.2234_56.peg

173. N-(2-Methyl-3-Chloro-5-Hydroxyphenyl)-Anthranilic Acid beta-glucuronidase
   H2O + N-(2-Methyl-3-Chloro-5-Hydroxyphenyl)-Anthranilic Acid → D-glucuronate + H+ + Tolfenamic Acid 1B  (cytosol)
   Genes: 1005545.3.2233_56.peg or 1005545.3.2234_56.peg

174. N-(2-Carboxy-3-Chlorophenyl)-Anthranilic Acid beta-glucuronidase
   H2O + N-(2-Carboxy-3-Chlorophenyl)-Anthranilic Acid → D-glucuronate + H+ + Tolfenamic Acid 4  (cytosol)
   Genes: 1005545.3.2233_56.peg or 1005545.3.2234_56.peg

175. N-(2-Methyl-3-Chloro-4-Metoxyphenyl)-Anthranilic Acid beta-glucuronidase
   H2O + N-(2-Methyl-3-Chloro-4-Metoxyphenyl)-Anthranilic Acid → D-glucuronate + H+ + Tolfenamic Acid 1X  (cytosol)
   Genes: 1005545.3.2233_56.peg or 1005545.3.2234_56.peg

176. Telmisartan Glucuronide beta-glucuronidase
   H2O + Telmisartan Glucuronide → D-glucuronate + H+ + Telmisartan  (cytosol)
   Genes: 1005545.3.2233_56.peg or 1005545.3.2234_56.peg

177. Tolcapone N-Acetyl Amino Glucuronide beta-glucuronidase
   H2O + Tolcapone N-Acetyl Amino Glucuronide → D-glucuronate + Tolcapone N-Acetyl Amino Metabolite  (cytosol)
   Genes: 1005545.3.2233_56.peg or 1005545.3.2234_56.peg

178. Tolcapone Amine Glucuronide beta-glucuronidase
   H2O + Tolcapone Amine Glucuronide → D-glucuronate + Tolcapone Amine Derivative  (cytosol)
   Genes: 1005545.3.2233_56.peg or 1005545.3.2234_56.peg

179. Tolcapone 3-Beta-D-Glucuronide beta-glucuronidase
   H2O + Tolcapone 3-Beta-D-Glucuronide → D-glucuronate + Tolcapone  (cytosol)
   Genes: 1005545.3.2233_56.peg or 1005545.3.2234_56.peg

180. Tempol 1-O-Glucuronide And 4-O-Glucoside beta-glucuronidase
   H2O + Tempol 1-O-Glucuronide And 4-O-Glucoside → D-glucuronate + H+ + Tempol 4-O-Glucoside  (cytosol)
   Genes: 1005545.3.2233_56.peg or 1005545.3.2234_56.peg

181. Tempol 4-O-Glucuronide beta-glucuronidase
   H2O + Tempol 4-O-Glucuronide → D-glucuronate + H+ + Tempol Hydroxylamine  (cytosol)
   Genes: 1005545.3.2233_56.peg or 1005545.3.2234_56.peg

182. thiomethyl-sulphoxide-acetaminophen-glucuronide beta-glucuronidase
   H2O + thiomethyl-sulphoxide-acetaminophen-glucuronide → D-glucuronate + thiomethyl-sulphoxide-conjugate-acetaminophen  (cytosol)
   Genes: 1005545.3.2233_56.peg or 1005545.3.2234_56.peg

183. Eltrombopag M3 (Glucuronide Conjugate) beta-glucuronidase
   2 S-Adenosyl-L-homocysteine + Eltrombopag M3 (Glucuronide Conjugate) + 4 H+ + 2 NADH → 2 S-Adenosyl-L-methionine + D-glucuronate + 2 NAD+ + Sb-611855 (Intermediate Of M3)  (cytosol)
   Genes: 1005545.3.2233_56.peg or 1005545.3.2234_56.peg

184. glucuronide-conjugate of 3-methoxy-acetaminophen beta-glucuronidase
   S-Adenosyl-L-methionine + glucuronide-conjugate of 3-methoxy-acetaminophen + H2O → 3-methoxy-acetaminophen + S-Adenosyl-L-homocysteine + D-glucuronate + H+  (cytosol)
   Genes: 1005545.3.2233_56.peg or 1005545.3.2234_56.peg

Subsystem: Drug metabolism